One subsystem of The Consensus Genome-Scale Metabolic Model of Yeast (uditakankananonononono/weird-11-ai-evolved-biofactories), a genome-scale metabolic model of Saccharomyces cerevisiae S288C: 26 reactions and 34 genes.

1. alpha 1,2-mannosyltransferase, EC 2.4.1.-
   beta-D-mannosyldiacetylchitobiosyldiphosphodolichol + GDP-alpha-D-mannose + H+ → alpha-D-mannosyl-beta-D-mannosyldiacetylchitobiosyldiphosphodolichol + GDP  (Golgi)
   Genes: KTR4 or KTR3 or KRE2 or YUR1 or KTR2 or KTR5 or KTR1 or KTR6
   Evidence: PMID 14752117, 21623372, 8631921, 9020857
   Note: model.S(604,171) curated (PR #222)

2. beta-1,4 mannosyltransferase, EC 2.4.1.142
   GDP-alpha-D-mannose + N,N'-diacetylchitobiosyldiphosphodolichol → beta-D-mannosyldiacetylchitobiosyldiphosphodolichol + GDP + H+  (cytoplasm)
   Genes: ALG1
   Evidence: PMID 6368538
   Note: model.S(601,205) curated (PR #222)

3. dolichol kinase, EC 2.7.1.108
   CTP + dolichol + H+ → CDP + dolichyl phosphate  (cytoplasm)
   Genes: SEC59
   Note: model.S(601,317) curated (PR #222)

4. dolichyl-phosphate D-mannosyltransferase, EC 2.4.1.83
   dolichyl phosphate [cytoplasm] + GDP-alpha-D-mannose [cytoplasm] → dolichyl D-mannosyl phosphate [endoplasmic reticulum] + GDP [cytoplasm] + H+ [cytoplasm]
   Genes: DPM1
   Note: model.S(601,318) curated (PR #222)

5. dolichyl-phosphate-mannose--protein mannosyltransferase, EC 2.4.1.109
   dolichyl D-mannosyl phosphate → dolichyl phosphate + mannan  (endoplasmic reticulum)
   Genes: (PMT2 and PMT1) or PMT5 or PMT4 or PMT3
   Note: model.S(602,319) curated (PR #222)

6. UDP-N-acetyl-D-glucosamine:dolichyl-phosphate N-acetyl-D-glucosamine phosphotransferase, EC 2.7.8.15
   dolichyl phosphate + UDP-N-acetyl-alpha-D-glucosamine ⇌ N-Acetyl-D-glucosaminyldiphosphodolichol + UMP  (endoplasmic reticulum)
   Genes: ALG7
   Note: added after new annotation (PR #142)

7. UDP-N-acetylglucosamine transferase subunit ALG14 (Asparagine-linked glycosylation protein 14), EC 2.4.1.141
   UDP-N-acetyl-alpha-D-glucosamine + N-Acetyl-D-glucosaminyldiphosphodolichol ⇌ H+ + UDP + N,N'-Chitobiosyldiphosphodolichol  (endoplasmic reticulum)
   Genes: ALG14 and ALG13
   Note: added after new annotation (PR #142)

8. Dolichyl-diphosphate phosphohydrolase, EC 3.6.1.43
   H+ + H2O + Dolichyl diphosphate ⇌ dolichyl phosphate + phosphate  (endoplasmic reticulum)
   Genes: CAX4
   Note: added after new annotation (PR #142) | model.S(602,3615) curated (PR #222)

9. dolichyl beta-D-glucosyl phosphate:D-Glc-alpha-(1->3)-D-Glc-alpha-(1->3)-D-Man-alpha-(1->2)-D-Man-alpha-(1->2)-D-Man-alpha-(1->3)-[D-Man-alpha-(1->2)-D-Man-alpha-(1->3)-[D-Man-alpha-(1->2)-D-Man-alpha-(1->6)]-D-Man-alpha-(1->6)]-D-Man-beta-(1->4)-D-GlcNAc-beta-(1->4)-D-GlcNAc-diphosphodolichol alpha-1,2-glucosyltransferase, EC 2.4.1.256
   H+ + Dolichyl beta-D-glucosyl phosphate + G10599 ⇌ dolichyl phosphate + G00008  (endoplasmic reticulum)
   Genes: DIE2
   Note: added after new annotation (PR #142) | model.S(602,3618) curated (PR #222)

10. Alpha-1,2-mannosyltransferase ALG9 (EC 2.4.1.259) (EC 2.4.1.261) (Asparagine-linked glycosylation protein 9) (Dol-P-Man:Man(6)GlcNAc(2)-PP-Dol alpha-1,2-mannosyltransferase) (Dol-P-Man:Man(8)GlcNAc(2)-PP-Dol alpha-1,2-mannosyltransferase)
   dolichyl D-mannosyl phosphate + G10595 ⇌ dolichyl phosphate + G10596  (endoplasmic reticulum)
   Genes: ALG9
   Note: added after new annotation (PR #142) | model.S(602,3674) curated (PR #222)

11. Alpha-1,2-mannosyltransferase ALG9 (EC 2.4.1.259) (EC 2.4.1.261) (Asparagine-linked glycosylation protein 9) (Dol-P-Man:Man(6)GlcNAc(2)-PP-Dol alpha-1,2-mannosyltransferase) (Dol-P-Man:Man(8)GlcNAc(2)-PP-Dol alpha-1,2-mannosyltransferase)
   dolichyl D-mannosyl phosphate + G10597 ⇌ dolichyl phosphate + G00007  (endoplasmic reticulum)
   Genes: ALG9
   Note: added after new annotation (PR #142)

12. Dol-P-Man:Man(7)GlcNAc(2)-PP-Dol alpha-1,6-mannosyltransferase (EC 2.4.1.260) (Asparagine-linked glycosylation protein 12) (Dolichyl-P-Man:Man(7)GlcNAc(2)-PP-dolichyl-alpha-1,6-mannosyltransferase) (Extracellular mutant protein 39) (Mannosyltransferase ALG12)
   dolichyl D-mannosyl phosphate + G10596 ⇌ dolichyl phosphate + G10597  (endoplasmic reticulum)
   Genes: ALG12
   Note: added after new annotation (PR #142)

13. dolichyl beta-D-glucosyl phosphate:D-Man-alpha-(1->2)-D-Man-alpha-(1->2)-D-Man-alpha-(1->3)-[D-Man-alpha-(1->2)-D-Man-alpha-(1->3)-[D-Man-alpha-(1->2)-D-Man-alpha-(1->6)]-D-Man-alpha-(1->6)]-D-Man-beta-(1->4)-D-GlcNAc-beta-(1->4)-D-GlcNAc-diphosphodolichol alpha-1,3-glucosyltransferase, EC 2.4.1.267
   H+ + Dolichyl beta-D-glucosyl phosphate + G00007 ⇌ dolichyl phosphate + G10598  (endoplasmic reticulum)
   Genes: ALG6
   Note: added after new annotation (PR #142) | model.S(602,3681) curated (PR #222)

14. dolichyl beta-D-glucosyl phosphate:D-Glc-alpha-(1->3)-D-Man-alpha-(1->2)-D-Man-alpha-(1->2)-D-Man-alpha-(1->3)-[D-Man-alpha-(1->2)-D-Man-alpha-(1->3)-[D-Man-alpha-(1->2)-D-Man-alpha-(1->6)]-D-Man-alpha-(1->6)]-D-Man-beta-(1->4)-D-GlcNAc-beta-(1->4)-D-GlcNAc-diphosphodolichol alpha-1,3-glucosyltransferase, EC 2.4.1.265
   H+ + Dolichyl beta-D-glucosyl phosphate + G10598 ⇌ dolichyl phosphate + G10599  (endoplasmic reticulum)
   Genes: ALG8
   Note: added after new annotation (PR #142) | model.S(602,3682) curated (PR #222)

15. UDPglucose:dolichyl-phosphate beta-D-glucosyltransferase, EC 2.4.1.117
   dolichyl phosphate + UDP-D-glucose ⇌ 2 H+ + UDP + Dolichyl beta-D-glucosyl phosphate  (endoplasmic reticulum)
   Genes: ALG5
   Note: added after new annotation (PR #142) | MetaNetX ID curated (PR #220) | model.S(602,3689) curated (PR #222)

16. Dolichyl-diphosphooligosaccharide--protein glycosyltransferase subunit STT3 (Oligosaccharyl transferase subunit STT3) (EC 2.4.99.18)
   Protein asparagine + G00008 ⇌ H+ + Dolichyl diphosphate + G00009  (endoplasmic reticulum)
   Genes: STT3
   Note: added after new annotation (PR #142)

17. Mannosyl-oligosaccharide glucosidase (EC 3.2.1.106) (Processing A-glucosidase I) (Glucosidase I)
   H2O + G00009 ⇌ G00171 + D-glucose  (endoplasmic reticulum)
   Genes: CWH41
   Note: added after new annotation (PR #142)

18. Glucosidase 2 subunit alpha (EC 3.2.1.84) (Alpha-glucosidase II subunit alpha) (Glucosidase II subunit alpha) (Reversal of TOR2 lethality protein 2)
   H2O + G00171 ⇌ D-glucose + G00010  (endoplasmic reticulum)
   Genes: ROT2
   Note: added after new annotation (PR #142)

19. Glucosidase 2 subunit alpha (EC 3.2.1.84) (Alpha-glucosidase II subunit alpha) (Glucosidase II subunit alpha) (Reversal of TOR2 lethality protein 2)
   H2O + G00010 ⇌ D-glucose + G00011  (endoplasmic reticulum)
   Genes: ROT2
   Note: added after new annotation (PR #142)

20. Endoplasmic reticulum mannosyl-oligosaccharide 1,2-alpha-mannosidase (EC 3.2.1.113) (ER alpha-1,2-mannosidase) (Man(9)-alpha-mannosidase), EC 3.2.1.-
   4 H2O + G00011 ⇌ G00012 + 4 D-mannose  (endoplasmic reticulum)
   Genes: MNS1 or MNL2
   Note: added after new annotation (PR #142)

21. alpha 1,2-mannosyloligosaccharide alpha-D-mannohydrolase, EC 3.2.1.113, 3.2.1.-
   H2O + G00011 ⇌ G10694 + D-mannose  (endoplasmic reticulum)
   Genes: MNS1 or MNL2
   Note: added after new annotation (PR #142)

22. Initiation-specific alpha-1,6-mannosyltransferase (EC 2.4.1.232) (Outer chain elongation protein 1)
   GDP-alpha-D-mannose + G10694 ⇌ H+ + GDP + G01813  (endoplasmic reticulum)
   Genes: OCH1
   Note: added after new annotation (PR #142)

23. Alpha-1,3/1,6-mannosyltransferase ALG2 (EC 2.4.1.132) (EC 2.4.1.257) (Asparagine-linked glycosylation protein 2) (GDP-Man:Man(1)GlcNAc(2)-PP-Dol alpha-1,3-mannosyltransferase) (GDP-Man:Man(1)GlcNAc(2)-PP-dolichol mannosyltransferase) (GDP-Man:Man(2)GlcNAc(2)-PP-Dol alpha-1,6-mannosyltransferase)
   GDP-alpha-D-mannose + G00003 ⇌ H+ + GDP + G00004  (endoplasmic reticulum)
   Genes: ALG2
   Note: added after new annotation (PR #142)

24. GDP-D-mannose:D-Man-alpha-(1->3)-D-Man-beta-(1->4)-D-GlcNAc-beta-(1->4)-D-GlcNAc-diphosphodolichol alpha-6-mannosyltransferase, EC 2.4.1.132, 2.4.1.257
   GDP-alpha-D-mannose + G00004 ⇌ H+ + GDP + G00005  (endoplasmic reticulum)
   Genes: ALG2
   Note: added after new annotation (PR #142)

25. GDP-mannose:glycolipid 1,2-alpha-D-mannosyltransferase, EC 2.4.1.131
   2 GDP-alpha-D-mannose + G00005 ⇌ 2 H+ + 2 GDP + G10526  (endoplasmic reticulum)
   Genes: ALG11
   Note: added after new annotation (PR #142)

26. GDP-mannose:glycolipid 1,2-alpha-D-mannosyltransferase, EC 2.4.1.131
   2 GDP-alpha-D-mannose + G10526 ⇌ 2 H+ + 2 GDP + G00006  (endoplasmic reticulum)
   Genes: ALG11
   Note: added after new annotation (PR #142)

Genes: KTR4, KTR3, KRE2, YUR1, KTR2, KTR5, KTR1, KTR6, ALG1, SEC59, DPM1, PMT2, PMT1, PMT5, PMT4, PMT3, ALG14, ALG13, ROT2, ALG7, STT3, CWH41, OCH1, ALG2, CAX4, DIE2, MNS1, MNL2, ALG11, ALG9, ALG12, ALG6, ALG8, ALG5

Subsystem: N-glycan biosynthesis